Sulfur cycle - Synechocystis sp. PCC 6803 GT-I
KEGG pathway syt01320
Organism: Synechocystis sp. PCC 6803 GT-I (Prokaryotes > Bacteria > Cyanobacteriota > Synechocystis)
Projected from a reference pathway through KEGG orthologs, so not all of it need apply to this organism.
Class: Pathway map

## Assimilatory sulfate reduction, sulfate => H2S (module M00176, complete in this genome)
1) Sulfate => Adenylyl sulfate. ATP + Sulfate <=> Diphosphate + Adenylyl sulfate (R00529, EC 2.7.7.4). Catalysed by sulfate adenylyltransferase: met3 (SYNGTI_1760).
2) Adenylyl sulfate => 3'-Phosphoadenylyl sulfate. ATP + Adenylyl sulfate <=> ADP + 3'-Phosphoadenylyl sulfate (R00509, EC 2.7.1.25). Catalysed by adenylylsulfate kinase: cysC (SYNGTI_0381).
3) 3'-Phosphoadenylyl sulfate => Sulfite. Thioredoxin + 3'-Phosphoadenylyl sulfate <=> Thioredoxin disulfide + Sulfite + Adenosine 3',5'-bisphosphate (R02021, EC 1.8.4.8). Catalysed by phosphoadenosine phosphosulfate reductase: cysH (SYNGTI_0233).
4) Sulfite => Hydrogen sulfide. Hydrogen sulfide + 6 Oxidized ferredoxin + 3 H2O <=> Sulfite + 6 Reduced ferredoxin + 6 H+ (R00859, EC 1.8.7.1). Catalysed by sulfite reductase (ferredoxin): sir (SYNGTI_0293).

## Further reactions
Hydrogen sulfide => L-Cysteine. O-Acetyl-L-serine + Hydrogen sulfide <=> L-Cysteine + Acetate (R00897, EC 2.5.1.47). Catalysed by cysteine synthase: cysM (SYNGTI_0086), cysK (SYNGTI_0876).

## Modules complete in this genome
Cysteine biosynthesis, serine => cysteine (M00021)
Assimilatory sulfate reduction, sulfate => H2S (M00176)
